One subsystem of AGORA2 Actinobacillus pleuropneumoniae serovar 13 str N273, a genome-scale metabolic model of Actinobacillus pleuropneumoniae serovar 13 str N273, version 2.01: 11 reactions and 9 genes.

1. 2 dehydropantoate formaldehyde lyase 3 methyl 2 oxobutanoate forming
   2-Dehydropantoate <=> 3-methyl-2-oxobutanoate + formaldehyde  (cytosol)
   Genes: APPSER13_RS05075

2. 2 dehydropantoate 2 reductase, EC 1.1.1.169
   2-Dehydropantoate + H+ + NADPH <=> NADP+ + (R)-Pantoate  (cytosol)
   Genes: WP_005618323.1 or APPSER13_RS09820

3. Pantothenate Kinase, EC 2.7.1.33
   ATP + (R)-Pantothenate => D-4-Phosphopantothenate + ADP + H+  (cytosol)
   Genes: 754262.3.1593_7.peg

4. Phosphopantothenate-Cysteine Ligase, EC 6.3.2.-, 6.3.2.5
   D-4-Phosphopantothenate + ATP + L-cysteine => N-((R)-4-Phosphopantothenoyl)-L-cysteine + AMP + H+ + Diphosphate  (cytosol)
   Genes: APPSER13_RS10380

5. Phosphopantothenoylcysteine Decarboxylase, EC 4.1.1.36
   N-((R)-4-Phosphopantothenoyl)-L-cysteine + H+ => CO2 + Pantetheine 4-phosphate  (cytosol)
   Genes: 754262.3.2070.peg

6. Phosphopantetheine Adenylyltransferase (Ec 2.7.7.3)
   ATP + H+ + Pantetheine 4-phosphate => Dephospho-CoA + Diphosphate  (cytosol)
   Genes: 754262.3.1214_15.peg

7. Dephospho Coenzyme A Kinase, EC 2.7.1.24
   ATP + Dephospho-CoA => ADP + CoA + H+  (cytosol)
   Genes: 754262.3.958_12.peg

8. ATP:Pantothenate 4-Phosphotransferase, EC 2.7.1.33
   ATP + pantetheine <=> ADP + H+ + Pantetheine 4-phosphate  (cytosol)
   Genes: 754262.3.1593_7.peg

9. (R)-4-Phosphopantothenate:L-Cysteine Ligase Ec:6.3.2.5
   D-4-Phosphopantothenate + CTP + L-cysteine => N-((R)-4-Phosphopantothenoyl)-L-cysteine + CMP + H+ + Diphosphate  (cytosol)
   Genes: 754262.3.2070.peg

10. acyl-carrier protein synthase, EC 2.7.8.7
   apoprotein + CoA => acyl carrier protein + H+ + adenosine 3,5-bismonophosphate(4-)  (cytosol)

11. [acyl-carrier-protein] phosphodiesterase, EC 3.1.4.14
   acyl carrier protein + H2O => apoprotein + H+ + Pantetheine 4-phosphate  (cytosol)
   Genes: APPSER13_RS06290

Genes: APPSER13_RS05075, APPSER13_RS06290, 754262.3.958_12.peg, WP_005618323.1, APPSER13_RS09820, 754262.3.1593_7.peg, 754262.3.2070.peg, APPSER13_RS10380, 754262.3.1214_15.peg

Subsystem: CoA synthesis